Glycerophospholipid Metabolism in an organism or community that the file does not name (part 2 of 2)
Subsystem of iEcHS_1320 (pascalaldo/bigg_models_data), a genome-scale metabolic model of an organism or community that the file does not name. It holds 239 reactions and 23 genes.

reaction | equation | compartment | EC | gene rule | PMID
2AGPGAT160: 2-acyl-glycerophospho-glycerol acyltransferase (n-C16:0) | ATP + 2-Acyl-sn-glycero-3-phosphoglycerol (n-C16:0) + Hexadecanoate (n-C16:0) → AMP + Phosphatidylglycerol (dihexadecanoyl, n-C16:0) + Diphosphate | cytosol | - | EcHS_A2983 | -
LPLIPAL2A161: Lysophospholipase L2 (2-acylglycerophosphotidate, n-C16:1) | H2O + 2-hexadec-9-enoyl-sn-glycerol 3-phosphate → Hexadecenoate (n-C16:1) + Glycerol 3-phosphate + 2 H+ | cytosol | - | EcHS_A4049 | -
2AGPEAT161: 2-acyl-glycerophospho-ethanolamine acyltransferase (n-C16:1) | Hexadecenoate (n-C16:1) + ATP + 2-Acyl-sn-glycero-3-phosphoethanolamine (n-C16:1) → phosphatidylethanolamine (dihexadec-9enoyl, n-C16:1) + AMP + Diphosphate | cytosol | - | EcHS_A2983 | -
2AGPGAT161: 2-acyl-glycerophospho-glycerol acyltransferase (n-C16:1) | 2-Acyl-sn-glycero-3-phosphoglycerol (n-C16:1) + Hexadecenoate (n-C16:1) + ATP → AMP + Phosphatidylglycerol (dihexadec-9-enoyl, n-C16:1) + Diphosphate | cytosol | - | EcHS_A2983 | -
LPLIPAL2A180: Lysophospholipase L2 (2-acylglycerophosphotidate, n-C18:0) | 2-octadecanoyl-sn-glycerol 3-phosphate + H2O → octadecanoate (n-C18:0) + Glycerol 3-phosphate + 2 H+ | cytosol | 3.1.1.5 | EcHS_A4049 | -
2AGPEAT180: 2-acyl-glycerophospho-ethanolamine acyltransferase (n-C18:0) | ATP + 2-Acyl-sn-glycero-3-phosphoethanolamine (n-C18:0) + octadecanoate (n-C18:0) → AMP + phosphatidylethanolamine (dioctadecanoyl, n-C18:0) + Diphosphate | cytosol | 2.3.1.40 | EcHS_A2983 | -
2AGPGAT180: 2-acyl-glycerophospho-glycerol acyltransferase (n-C18:0) | ATP + octadecanoate (n-C18:0) + 2-Acyl-sn-glycero-3-phosphoglycerol (n-C18:0) → AMP + Phosphatidylglycerol (dioctadecanoyl, n-C18:0) + Diphosphate | cytosol | - | EcHS_A2983 | -
LPLIPAL2A181: Lysophospholipase L2 (2-acylglycerophosphotidate, n-C18:1) | H2O + 2-octadec-11-enoyl-sn-glycerol 3-phosphate → octadecenoate (n-C18:1) + Glycerol 3-phosphate + 2 H+ | cytosol | - | EcHS_A4049 | -
2AGPEAT181: 2-acyl-glycerophospho-ethanolamine acyltransferase (n-C18:1) | ATP + 2-Acyl-sn-glycero-3-phosphoethanolamine (n-C18:1) + octadecenoate (n-C18:1) → AMP + phosphatidylethanolamine (dioctadec-11-enoyl, n-C18:1) + Diphosphate | cytosol | - | EcHS_A2983 | -
2AGPGAT181: 2-acyl-glycerophospho-glycerol acyltransferase (n-C18:1) | 2-Acyl-sn-glycero-3-phosphoglycerol (n-C18:1) + ATP + octadecenoate (n-C18:1) → AMP + Phosphatidylglycerol (dioctadec-11-enoyl, n-C18:1) + Diphosphate | cytosol | - | EcHS_A2983 | -
LPLIPAL2E120: Lysophospholipase L2 (2-acylglycerophosphoethanolamine, n-C12:0) | 2-Acyl-sn-glycero-3-phosphoethanolamine (n-C12:0) + H2O → sn-Glycero-3-phosphoethanolamine + Dodecanoate (n-C12:0) + H+ | cytosol | - | EcHS_A4049 | -
LPLIPAL2E140: Lysophospholipase L2 (2-acylglycerophosphoethanolamine, n-C14:0) | H2O + 2-Acyl-sn-glycero-3-phosphoethanolamine (n-C14:0) → sn-Glycero-3-phosphoethanolamine + tetradecanoate (n-C14:0) + H+ | cytosol | - | EcHS_A4049 | -
LPLIPAL2E141: Lysophospholipase L2 (2-acylglycerophosphoethanolamine, n-C14:1) | H2O + 2-Acyl-sn-glycero-3-phosphoethanolamine (n-C14:1) → sn-Glycero-3-phosphoethanolamine + tetradecenoate (n-C14:1) + H+ | cytosol | - | EcHS_A4049 | -
LPLIPAL2E160: Lysophospholipase L2 (2-acylglycerophosphoethanolamine, n-C16:0) | 2-Acyl-sn-glycero-3-phosphoethanolamine (n-C16:0) + H2O → sn-Glycero-3-phosphoethanolamine + Hexadecanoate (n-C16:0) + H+ | cytosol | 3.1.1.5 | EcHS_A4049 | -
LPLIPAL2E161: Lysophospholipase L2 (2-acylglycerophosphoethanolamine, n-C16:1) | H2O + 2-Acyl-sn-glycero-3-phosphoethanolamine (n-C16:1) → sn-Glycero-3-phosphoethanolamine + Hexadecenoate (n-C16:1) + H+ | cytosol | - | EcHS_A4049 | -
LPLIPAL2E180: Lysophospholipase L2 (2-acylglycerophosphoethanolamine, n-C18:0) | H2O + 2-Acyl-sn-glycero-3-phosphoethanolamine (n-C18:0) → sn-Glycero-3-phosphoethanolamine + octadecanoate (n-C18:0) + H+ | cytosol | 3.1.1.5 | EcHS_A4049 | -
LPLIPAL2E181: Lysophospholipase L2 (2-acylglycerophosphoethanolamine, n-C18:1) | H2O + 2-Acyl-sn-glycero-3-phosphoethanolamine (n-C18:1) → sn-Glycero-3-phosphoethanolamine + octadecenoate (n-C18:1) + H+ | cytosol | - | EcHS_A4049 | -
LPLIPAL2G120: Lysophospholipase L2 (2-acylglycerophosphoglycerol, n-C12:0) | H2O + 2-Acyl-sn-glycero-3-phosphoglycerol (n-C12:0) → Glycerophosphoglycerol + H+ + Dodecanoate (n-C12:0) | cytosol | - | EcHS_A4049 | -
LPLIPAL2G140: Lysophospholipase L2 (2-acylglycerophosphoglycerol, n-C14:0) | H2O + 2-Acyl-sn-glycero-3-phosphoglycerol (n-C14:0) → Glycerophosphoglycerol + tetradecanoate (n-C14:0) + H+ | cytosol | - | EcHS_A4049 | -
LPLIPAL2G141: Lysophospholipase L2 (2-acylglycerophosphoglycerol, n-C14:1) | H2O + 2-Acyl-sn-glycero-3-phosphoglycerol (n-C14:1) → Glycerophosphoglycerol + tetradecenoate (n-C14:1) + H+ | cytosol | - | EcHS_A4049 | -
LPLIPAL2G160: Lysophospholipase L2 (2-acylglycerophosphoglycerol, n-C16:0) | H2O + 2-Acyl-sn-glycero-3-phosphoglycerol (n-C16:0) → Glycerophosphoglycerol + Hexadecanoate (n-C16:0) + H+ | cytosol | - | EcHS_A4049 | -
LPLIPAL2G161: Lysophospholipase L2 (2-acylglycerophosphoglycerol, n-C16:1) | 2-Acyl-sn-glycero-3-phosphoglycerol (n-C16:1) + H2O → Glycerophosphoglycerol + Hexadecenoate (n-C16:1) + H+ | cytosol | - | EcHS_A4049 | -
LPLIPAL2G180: Lysophospholipase L2 (2-acylglycerophosphoglycerol, n-C18:0) | H2O + 2-Acyl-sn-glycero-3-phosphoglycerol (n-C18:0) → Glycerophosphoglycerol + octadecanoate (n-C18:0) + H+ | cytosol | - | EcHS_A4049 | -
LPLIPAL2G181: Lysophospholipase L2 (2-acylglycerophosphoglycerol, n-C18:1) | 2-Acyl-sn-glycero-3-phosphoglycerol (n-C18:1) + H2O → Glycerophosphoglycerol + octadecenoate (n-C18:1) + H+ | cytosol | - | EcHS_A4049 | -
PGPP120pp: phosphatidylglycerol phosphate phosphatase (periplasm, n-C14:0) | H2O + Phosphatidylglycerophosphate (didodecanoyl, n-C12:0) → Phosphatidylglycerol (didodecanoyl, n-C12:0) + Phosphate | periplasm | 3.1.3.27 | EcHS_A0489 or EcHS_A1389 | -
CLPNS120pp: cardiolipin synthase (periplasmic, n-C12:0) | 2 Phosphatidylglycerol (didodecanoyl, n-C12:0) ⇌ cardiolipin (tetradodecanoyl, n-C12:0) + Glycerol | periplasm | - | EcHS_A0843 or EcHS_A1358 | -
CLPNH120pp: cardiolipin hydrolase (periplasm, n-C12:0) | cardiolipin (tetradodecanoyl, n-C12:0) + H2O → 1,2-didodecanoyl-sn-glycerol 3-phosphate + Phosphatidylglycerol (didodecanoyl, n-C12:0) + H+ | periplasm | - | - | -
PAPA120pp: Phosphatidate phosphatase (periplasmic, n-C12:0) | 1,2-didodecanoyl-sn-glycerol 3-phosphate + H2O → 1,2-Diacyl-sn-glycerol (didodecanoyl, n-C12:0) + Phosphate | periplasm | - | EcHS_A1389 | -
PLIPA1A120pp: Phospholipase A1 (phosphatidate, n-C12:0) (periplasm) | 1,2-didodecanoyl-sn-glycerol 3-phosphate + H2O → 2-dodecanoyl-sn-glycerol 3-phosphate + Dodecanoate (n-C12:0) | periplasm | 3.1.1.32 | EcHS_A4045 | -
PLIPA2A120pp: Phospholipase A2 (phosphatidate, n-C12:0) (periplasm) | 1,2-didodecanoyl-sn-glycerol 3-phosphate + H2O → Dodecanoate (n-C12:0) + 1-dodecanoyl-sn-glycerol 3-phosphate + H+ | periplasm | 3.1.1.4 | EcHS_A4045 | -
LPLIPAL1A120pp: Lysophospholipase L1 (2-acylglycerophosphotidate, n-C12:0) (periplasm) | 1-dodecanoyl-sn-glycerol 3-phosphate + H2O → Glycerol 3-phosphate + Dodecanoate (n-C12:0) + H+ | periplasm | 3.1.1.5 | EcHS_A0574 | -
PLIPA1G120pp: Phospholipase A1 (phosphatidylglycerol, n-C12:0) (periplasm) | Phosphatidylglycerol (didodecanoyl, n-C12:0) + H2O → 2-Acyl-sn-glycero-3-phosphoglycerol (n-C12:0) + Dodecanoate (n-C12:0) + H+ | periplasm | - | EcHS_A4045 | -
PLIPA2G120pp: Phospholipase A2 (phosphatidylglycerol, n-C12:0) (periplasm) | Phosphatidylglycerol (didodecanoyl, n-C12:0) + H2O → 1-Acyl-sn-glycero-3-phosphoglycerol (n-C12:0) + Dodecanoate (n-C12:0) + H+ | periplasm | - | EcHS_A4045 | -
LPLIPAL1G120pp: Lysophospholipase L1 (2-acylglycerophosphoglycerol, n-C12:0) (periplasm) | 1-Acyl-sn-glycero-3-phosphoglycerol (n-C12:0) + H2O → Glycerophosphoglycerol + Dodecanoate (n-C12:0) + H+ | periplasm | - | EcHS_A0574 | -
GPDDA4pp: Glycerophosphodiester phosphodiesterase (Glycerophosphoglycerol) | Glycerophosphoglycerol + H2O → Glycerol 3-phosphate + Glycerol + H+ | periplasm | 3.1.4.46 | EcHS_A2379 | -
CLPNS140pp: cardiolipin synthase (periplasmic, n-C14:0) | 2 Phosphatidylglycerol (ditetradecanoyl, n-C14:0) ⇌ Glycerol + cardiolipin (tetratetradecanoyl, n-C14:0) | periplasm | - | EcHS_A1358 or EcHS_A0843 | -
CLPNH140pp: cardiolipin hydrolase (periplasm, n-C14:0) | cardiolipin (tetratetradecanoyl, n-C14:0) + H2O → Phosphatidylglycerol (ditetradecanoyl, n-C14:0) + 1,2-ditetradecanoyl-sn-glycerol 3-phosphate + H+ | periplasm | - | - | -
PAPA140pp: Phosphatidate phosphatase (periplasmic, n-C14:0) | 1,2-ditetradecanoyl-sn-glycerol 3-phosphate + H2O → 1,2-Diacyl-sn-glycerol (ditetradecanoyl, n-C14:0) + Phosphate | periplasm | - | EcHS_A1389 | -
PLIPA1A140pp: Phospholipase A1 (phosphatidate, n-C14:0) (periplasm) | 1,2-ditetradecanoyl-sn-glycerol 3-phosphate + H2O → tetradecanoate (n-C14:0) + 2-tetradecanoyl-sn-glycerol 3-phosphate | periplasm | 3.1.1.32 | EcHS_A4045 | -
PLIPA2A140pp: Phospholipase A2 (phosphatidate, n-C14:0) (periplasm) | 1,2-ditetradecanoyl-sn-glycerol 3-phosphate + H2O → 1-tetradecanoyl-sn-glycerol 3-phosphate + tetradecanoate (n-C14:0) + H+ | periplasm | 3.1.1.4 | EcHS_A4045 | -
LPLIPAL1A140pp: Lysophospholipase L1 (2-acylglycerophosphotidate, n-C14:0) (periplasm) | 1-tetradecanoyl-sn-glycerol 3-phosphate + H2O → tetradecanoate (n-C14:0) + Glycerol 3-phosphate + H+ | periplasm | 3.1.1.5 | EcHS_A0574 | -
PLIPA1G140pp: Phospholipase A1 (phosphatidylglycerol, n-C14:0) (periplasm) | Phosphatidylglycerol (ditetradecanoyl, n-C14:0) + H2O → tetradecanoate (n-C14:0) + 2-Acyl-sn-glycero-3-phosphoglycerol (n-C14:0) + H+ | periplasm | - | EcHS_A4045 | -
PLIPA2G140pp: Phospholipase A2 (phosphatidylglycerol, n-C14:0) (periplasm) | Phosphatidylglycerol (ditetradecanoyl, n-C14:0) + H2O → tetradecanoate (n-C14:0) + 1-Acyl-sn-glycero-3-phosphoglycerol (n-C14:0) + H+ | periplasm | - | EcHS_A4045 | -
LPLIPAL1G140pp: Lysophospholipase L1 (2-acylglycerophosphoglycerol, n-C14:0) (periplasm) | 1-Acyl-sn-glycero-3-phosphoglycerol (n-C14:0) + H2O → tetradecanoate (n-C14:0) + Glycerophosphoglycerol + H+ | periplasm | - | EcHS_A0574 | -
CLPNS141pp: cardiolipin synthase (periplasmic, n-C14:1) | 2 Phosphatidylglycerol (ditetradec-7-enoyl, n-C14:1) ⇌ Glycerol + cardiolipin (tetratetradec-7-enoyl, n-C14:1) | periplasm | - | EcHS_A0843 or EcHS_A1358 | -
CLPNH141pp: cardiolipin hydrolase (periplasm, n-C14:1) | cardiolipin (tetratetradec-7-enoyl, n-C14:1) + H2O → 1,2-ditetradec-7-enoyl-sn-glycerol 3-phosphate + Phosphatidylglycerol (ditetradec-7-enoyl, n-C14:1) + H+ | periplasm | - | - | -
PAPA141pp: Phosphatidate phosphatase (periplasmic, n-C14:1) | 1,2-ditetradec-7-enoyl-sn-glycerol 3-phosphate + H2O → 1,2-Diacyl-sn-glycerol (ditetradec-7-enoyl, n-C14:1) + Phosphate | periplasm | - | EcHS_A1389 | -
PLIPA1A141pp: Phospholipase A1 (phosphatidate, n-C14:1) (periplasm) | 1,2-ditetradec-7-enoyl-sn-glycerol 3-phosphate + H2O → tetradecenoate (n-C14:1) + 2-tetradec-7-enoyl-sn-glycerol 3-phosphate | periplasm | 3.1.1.32 | EcHS_A4045 | -
PLIPA2A141pp: Phospholipase A2 (phosphatidate, n-C14:1) (periplasm) | 1,2-ditetradec-7-enoyl-sn-glycerol 3-phosphate + H2O → tetradecenoate (n-C14:1) + 1-tetradec-7-enoyl-sn-glycerol 3-phosphate + H+ | periplasm | 3.1.1.4 | EcHS_A4045 | -
LPLIPAL1A141pp: Lysophospholipase L1 (2-acylglycerophosphotidate, n-C14:1) (periplasm) | 1-tetradec-7-enoyl-sn-glycerol 3-phosphate + H2O → tetradecenoate (n-C14:1) + Glycerol 3-phosphate + H+ | periplasm | 3.1.1.5 | EcHS_A0574 | -
PLIPA1G141pp: Phospholipase A1 (phosphatidylglycerol, n-C14:1) (periplasm) | Phosphatidylglycerol (ditetradec-7-enoyl, n-C14:1) + H2O → tetradecenoate (n-C14:1) + 2-Acyl-sn-glycero-3-phosphoglycerol (n-C14:1) + H+ | periplasm | - | EcHS_A4045 | -
PLIPA2G141pp: Phospholipase A2 (phosphatidylglycerol, n-C14:1) (periplasm) | Phosphatidylglycerol (ditetradec-7-enoyl, n-C14:1) + H2O → tetradecenoate (n-C14:1) + 1-Acyl-sn-glycero-3-phosphoglycerol (n-C14:1) + H+ | periplasm | - | EcHS_A4045 | -
LPLIPAL1G141pp: Lysophospholipase L1 (2-acylglycerophosphoglycerol, n-C14:1) (periplasm) | 1-Acyl-sn-glycero-3-phosphoglycerol (n-C14:1) + H2O → tetradecenoate (n-C14:1) + Glycerophosphoglycerol + H+ | periplasm | - | EcHS_A0574 | -
CLPNS160pp: cardiolipin synthase (periplasmic, n-C16:0) | 2 Phosphatidylglycerol (dihexadecanoyl, n-C16:0) ⇌ Glycerol + cardiolipin (tetrahexadecanoyl, n-C16:0) | periplasm | - | EcHS_A0843 or EcHS_A1358 | -
CLPNH160pp: cardiolipin hydrolase (periplasm, n-C16:0) | cardiolipin (tetrahexadecanoyl, n-C16:0) + H2O → 1,2-dihexadecanoyl-sn-glycerol 3-phosphate + Phosphatidylglycerol (dihexadecanoyl, n-C16:0) + H+ | periplasm | - | - | -
PAPA160pp: Phosphatidate phosphatase (periplasmic, n-C16:0) | 1,2-dihexadecanoyl-sn-glycerol 3-phosphate + H2O → 1,2-Diacyl-sn-glycerol (dihexadecanoyl, n-C16:0) + Phosphate | periplasm | 3.1.3.4 | EcHS_A1389 | -
PLIPA1A160pp: Phospholipase A1 (phosphatidate, n-C16:0) (periplasm) | 1,2-dihexadecanoyl-sn-glycerol 3-phosphate + H2O → 2-hexadecanoyl-sn-glycerol 3-phosphate + Hexadecanoate (n-C16:0) | periplasm | 3.1.1.32 | EcHS_A4045 | -
PLIPA2A160pp: Phospholipase A2 (phosphatidate, n-C16:0) (periplasm) | 1,2-dihexadecanoyl-sn-glycerol 3-phosphate + H2O → 1-hexadecanoyl-sn-glycerol 3-phosphate + Hexadecanoate (n-C16:0) + H+ | periplasm | 3.1.1.4 | EcHS_A4045 | -
LPLIPAL1A160pp: Lysophospholipase L1 (2-acylglycerophosphotidate, n-C16:0) (periplasm) | 1-hexadecanoyl-sn-glycerol 3-phosphate + H2O → Hexadecanoate (n-C16:0) + Glycerol 3-phosphate + H+ | periplasm | 3.1.1.5 | EcHS_A0574 | -
PLIPA1G160pp: Phospholipase A1 (phosphatidylglycerol, n-C16:0) (periplasm) | Phosphatidylglycerol (dihexadecanoyl, n-C16:0) + H2O → 2-Acyl-sn-glycero-3-phosphoglycerol (n-C16:0) + Hexadecanoate (n-C16:0) + H+ | periplasm | - | EcHS_A4045 | -
PLIPA2G160pp: Phospholipase A2 (phosphatidylglycerol, n-C16:0) (periplasm) | Phosphatidylglycerol (dihexadecanoyl, n-C16:0) + H2O → Hexadecanoate (n-C16:0) + 1-Acyl-sn-glycero-3-phosphoglycerol (n-C16:0) + H+ | periplasm | - | EcHS_A4045 | -
LPLIPAL1G160pp: Lysophospholipase L1 (2-acylglycerophosphoglycerol, n-C16:0) (periplasm) | 1-Acyl-sn-glycero-3-phosphoglycerol (n-C16:0) + H2O → Glycerophosphoglycerol + Hexadecanoate (n-C16:0) + H+ | periplasm | - | EcHS_A0574 | -
CLPNS161pp: cardiolipin synthase (periplasmic, n-C16:1) | 2 Phosphatidylglycerol (dihexadec-9-enoyl, n-C16:1) ⇌ cardiolipin (tetrahexadec-9-enoyl, n-C16:1) + Glycerol | periplasm | - | EcHS_A1358 or EcHS_A0843 | -
CLPNH161pp: cardiolipin hydrolase (periplasm, n-C16:1) | cardiolipin (tetrahexadec-9-enoyl, n-C16:1) + H2O → Phosphatidylglycerol (dihexadec-9-enoyl, n-C16:1) + 1,2-dihexadec-9-enoyl-sn-glycerol 3-phosphate + H+ | periplasm | - | - | -
PAPA161pp: Phosphatidate phosphatase (periplasmic, n-C16:1) | 1,2-dihexadec-9-enoyl-sn-glycerol 3-phosphate + H2O → Phosphate + 1,2-Diacyl-sn-glycerol (dihexadec-9-enoyl, n-C16:1) | periplasm | - | EcHS_A1389 | -
PLIPA1A161pp: Phospholipase A1 (phosphatidate, n-C16:1) (periplasm) | 1,2-dihexadec-9-enoyl-sn-glycerol 3-phosphate + H2O → Hexadecenoate (n-C16:1) + 2-hexadec-9-enoyl-sn-glycerol 3-phosphate | periplasm | - | EcHS_A4045 | -
PLIPA2A161pp: Phospholipase A2 (phosphatidate, n-C16:1) (periplasm) | 1,2-dihexadec-9-enoyl-sn-glycerol 3-phosphate + H2O → 1-hexadec-9-enoyl-sn-glycerol 3-phosphate + Hexadecenoate (n-C16:1) + H+ | periplasm | - | EcHS_A4045 | -
LPLIPAL1A161pp: Lysophospholipase L1 (2-acylglycerophosphotidate, n-C16:1) (periplasm) | 1-hexadec-9-enoyl-sn-glycerol 3-phosphate + H2O → Glycerol 3-phosphate + Hexadecenoate (n-C16:1) + H+ | periplasm | - | EcHS_A0574 | -
PLIPA1G161pp: Phospholipase A1 (phosphatidylglycerol, n-C16:1) (periplasm) | Phosphatidylglycerol (dihexadec-9-enoyl, n-C16:1) + H2O → Hexadecenoate (n-C16:1) + H+ + 2-Acyl-sn-glycero-3-phosphoglycerol (n-C16:1) | periplasm | - | EcHS_A4045 | -
PLIPA2G161pp: Phospholipase A2 (phosphatidylglycerol, n-C16:1) (periplasm) | Phosphatidylglycerol (dihexadec-9-enoyl, n-C16:1) + H2O → Hexadecenoate (n-C16:1) + 1-Acyl-sn-glycero-3-phosphoglycerol (n-C16:1) + H+ | periplasm | - | EcHS_A4045 | -
LPLIPAL1G161pp: Lysophospholipase L1 (2-acylglycerophosphoglycerol, n-C16:1) (periplasm) | H2O + 1-Acyl-sn-glycero-3-phosphoglycerol (n-C16:1) → Hexadecenoate (n-C16:1) + Glycerophosphoglycerol + H+ | periplasm | - | EcHS_A0574 | -
CLPNS180pp: cardiolipin synthase (periplasmic, n-C18:0) | 2 Phosphatidylglycerol (dioctadecanoyl, n-C18:0) ⇌ Glycerol + cardiolipin (tetraoctadecanoyl, n-C18:0) | periplasm | - | EcHS_A0843 or EcHS_A1358 | -
CLPNH180pp: cardiolipin hydrolase (periplasm, n-C18:0) | cardiolipin (tetraoctadecanoyl, n-C18:0) + H2O → Phosphatidylglycerol (dioctadecanoyl, n-C18:0) + 1,2-dioctadecanoyl-sn-glycerol 3-phosphate + H+ | periplasm | - | - | -
PAPA180pp: Phosphatidate phosphatase (periplasmic, n-C18:0) | 1,2-dioctadecanoyl-sn-glycerol 3-phosphate + H2O → 1,2-Diacyl-sn-glycerol (dioctadecanoyl, n-C18:0) + Phosphate | periplasm | - | EcHS_A1389 | -
PLIPA1A180pp: Phospholipase A1 (phosphatidate, n-C18:0) (periplasm) | H2O + 1,2-dioctadecanoyl-sn-glycerol 3-phosphate → 2-octadecanoyl-sn-glycerol 3-phosphate + octadecanoate (n-C18:0) | periplasm | 3.1.1.32 | EcHS_A4045 | -
PLIPA2A180pp: Phospholipase A2 (phosphatidate, n-C18:0) (periplasm) | H2O + 1,2-dioctadecanoyl-sn-glycerol 3-phosphate → octadecanoate (n-C18:0) + 1-octadecanoyl-sn-glycerol 3-phosphate + H+ | periplasm | 3.1.1.4 | EcHS_A4045 | -
LPLIPAL1A180pp: Lysophospholipase L1 (2-acylglycerophosphotidate, n-C18:0) (periplasm) | 1-octadecanoyl-sn-glycerol 3-phosphate + H2O → Glycerol 3-phosphate + octadecanoate (n-C18:0) + H+ | periplasm | 3.1.1.5 | EcHS_A0574 | -
PLIPA1G180pp: Phospholipase A1 (phosphatidylglycerol, n-C18:0) (periplasm) | Phosphatidylglycerol (dioctadecanoyl, n-C18:0) + H2O → 2-Acyl-sn-glycero-3-phosphoglycerol (n-C18:0) + octadecanoate (n-C18:0) + H+ | periplasm | - | EcHS_A4045 | -
PLIPA2G180pp: Phospholipase A2 (phosphatidylglycerol, n-C18:0) (periplasm) | Phosphatidylglycerol (dioctadecanoyl, n-C18:0) + H2O → 1-Acyl-sn-glycero-3-phosphoglycerol (n-C18:0) + octadecanoate (n-C18:0) + H+ | periplasm | - | EcHS_A4045 | -
LPLIPAL1G180pp: Lysophospholipase L1 (2-acylglycerophosphoglycerol, n-C18:0) (periplasm) | 1-Acyl-sn-glycero-3-phosphoglycerol (n-C18:0) + H2O → Glycerophosphoglycerol + octadecanoate (n-C18:0) + H+ | periplasm | - | EcHS_A0574 | -
CLPNS181pp: cardiolipin synthase (periplasmic, n-C18:1) | 2 Phosphatidylglycerol (dioctadec-11-enoyl, n-C18:1) ⇌ Glycerol + cardiolipin (tetraoctadec-11-enoyl, n-C18:1) | periplasm | - | EcHS_A0843 or EcHS_A1358 | -
CLPNH181pp: cardiolipin hydrolase (periplasm, n-C18:1) | cardiolipin (tetraoctadec-11-enoyl, n-C18:1) + H2O → 1,2-dioctadec-11-enoyl-sn-glycerol 3-phosphate + Phosphatidylglycerol (dioctadec-11-enoyl, n-C18:1) + H+ | periplasm | - | - | -
PAPA181pp: Phosphatidate phosphatase (periplasmic, n-C18:1) | 1,2-dioctadec-11-enoyl-sn-glycerol 3-phosphate + H2O → 1,2-Diacyl-sn-glycerol (dioctadec-11-enoyl, n-C18:1) + Phosphate | periplasm | - | EcHS_A1389 | -
PLIPA1A181pp: Phospholipase A1 (phosphatidate, n-C18:1) (periplasm) | 1,2-dioctadec-11-enoyl-sn-glycerol 3-phosphate + H2O → octadecenoate (n-C18:1) + 2-octadec-11-enoyl-sn-glycerol 3-phosphate | periplasm | - | EcHS_A4045 | -
PLIPA2A181pp: Phospholipase A2 (phosphatidate, n-C18:1) (periplasm) | 1,2-dioctadec-11-enoyl-sn-glycerol 3-phosphate + H2O → octadecenoate (n-C18:1) + 1-octadec-11-enoyl-sn-glycerol 3-phosphate + H+ | periplasm | - | EcHS_A4045 | -
LPLIPAL1A181pp: Lysophospholipase L1 (2-acylglycerophosphotidate, n-C18:1) (periplasm) | 1-octadec-11-enoyl-sn-glycerol 3-phosphate + H2O → octadecenoate (n-C18:1) + Glycerol 3-phosphate + H+ | periplasm | - | EcHS_A0574 | -
PLIPA1G181pp: Phospholipase A1 (phosphatidylglycerol, n-C18:1) (periplasm) | H2O + Phosphatidylglycerol (dioctadec-11-enoyl, n-C18:1) → octadecenoate (n-C18:1) + 2-Acyl-sn-glycero-3-phosphoglycerol (n-C18:1) + H+ | periplasm | - | EcHS_A4045 | -
PLIPA2G181pp: Phospholipase A2 (phosphatidylglycerol, n-C18:1) (periplasm) | Phosphatidylglycerol (dioctadec-11-enoyl, n-C18:1) + H2O → octadecenoate (n-C18:1) + 1-Acyl-sn-glycero-3-phosphoglycerol (n-C18:1) + H+ | periplasm | - | EcHS_A4045 | -
LPLIPAL1G181pp: Lysophospholipase L1 (2-acylglycerophosphoglycerol, n-C18:1) (periplasm) | 1-Acyl-sn-glycero-3-phosphoglycerol (n-C18:1) + H2O → octadecenoate (n-C18:1) + Glycerophosphoglycerol + H+ | periplasm | - | EcHS_A0574 | -
PGPP140pp: phosphatidylglycerol phosphate phosphatase (periplasm, n-C14:0) | Phosphatidylglycerophosphate (ditetradecanoyl, n-C14:0) + H2O → Phosphatidylglycerol (ditetradecanoyl, n-C14:0) + Phosphate | periplasm | - | EcHS_A0489 or EcHS_A1389 | -
PGPP141pp: phosphatidylglycerol phosphate phosphatase (periplasm, n-C14:1) | Phosphatidylglycerophosphate (ditetradec-7-enoyl, n-C14:1) + H2O → Phosphate + Phosphatidylglycerol (ditetradec-7-enoyl, n-C14:1) | periplasm | - | EcHS_A0489 or EcHS_A1389 | -
PGPP160pp: phosphatidylglycerol phosphate phosphatase (periplasm, n-C16:0) | Phosphatidylglycerophosphate (dihexadecanoyl, n-C16:0) + H2O → Phosphatidylglycerol (dihexadecanoyl, n-C16:0) + Phosphate | periplasm | 3.1.3.27 | EcHS_A0489 or EcHS_A1389 | -
PGPP161pp: phosphatidylglycerol phosphate phosphatase (periplasm, n-C16:1) | Phosphatidylglycerophosphate (dihexadec-9-enoyl, n-C16:1) + H2O → Phosphatidylglycerol (dihexadec-9-enoyl, n-C16:1) + Phosphate | periplasm | 3.1.3.27 | EcHS_A0489 or EcHS_A1389 | -
PGPP180pp: phosphatidylglycerol phosphate phosphatase (periplasm, n-C18:0) | Phosphatidylglycerophosphate (dioctadecanoyl, n-C18:0) + H2O → Phosphatidylglycerol (dioctadecanoyl, n-C18:0) + Phosphate | periplasm | 3.1.3.27 | EcHS_A0489 or EcHS_A1389 | -
PGPP181pp: phosphatidylglycerol phosphate phosphatase (periplasm, n-C18:1) | Phosphatidylglycerophosphate (dioctadec-11-enoyl, n-C18:1) + H2O → Phosphate + Phosphatidylglycerol (dioctadec-11-enoyl, n-C18:1) | periplasm | 3.1.3.27 | EcHS_A0489 or EcHS_A1389 | -
PLIPA1E120pp: Phospholipase A1 (phosphatidylethanolamine, n-C12:0) (periplasm) | phosphatidylethanolamine (didodecanoyl, n-C12:0) + H2O → 2-Acyl-sn-glycero-3-phosphoethanolamine (n-C12:0) + Dodecanoate (n-C12:0) + H+ | periplasm | - | EcHS_A4045 | -
PLIPA1E140pp: Phospholipase A1 (phosphatidylethanolamine, n-C14:0) (periplasm) | phosphatidylethanolamine (ditetradecanoyl, n-C14:0) + H2O → tetradecanoate (n-C14:0) + 2-Acyl-sn-glycero-3-phosphoethanolamine (n-C14:0) + H+ | periplasm | - | EcHS_A4045 | -
PLIPA1E141pp: Phospholipase A1 (phosphatidylethanolamine, n-C14:1) (periplasm) | H2O + phosphatidylethanolamine (ditetradec-7-enoyl, n-C14:1) → tetradecenoate (n-C14:1) + 2-Acyl-sn-glycero-3-phosphoethanolamine (n-C14:1) + H+ | periplasm | - | EcHS_A4045 | -
PLIPA1E160pp: Phospholipase A1 (phosphatidylethanolamine, n-C16:0) (periplasm) | phosphatidylethanolamine (dihexadecanoyl, n-C16:0) + H2O → H+ + Hexadecanoate (n-C16:0) + 2-Acyl-sn-glycero-3-phosphoethanolamine (n-C16:0) | periplasm | 3.1.1.32 | EcHS_A4045 | -
PLIPA1E161pp: Phospholipase A1 (phosphatidylethanolamine, n-C16:1) (periplasm) | phosphatidylethanolamine (dihexadec-9enoyl, n-C16:1) + H2O → Hexadecenoate (n-C16:1) + 2-Acyl-sn-glycero-3-phosphoethanolamine (n-C16:1) + H+ | periplasm | - | EcHS_A4045 | -
PLIPA1E180pp: Phospholipase A1 (phosphatidylethanolamine, n-C18:0) (periplasm) | phosphatidylethanolamine (dioctadecanoyl, n-C18:0) + H2O → 2-Acyl-sn-glycero-3-phosphoethanolamine (n-C18:0) + octadecanoate (n-C18:0) + H+ | periplasm | 3.1.1.32 | EcHS_A4045 | -
PLIPA1E181pp: Phospholipase A1 (phosphatidylethanolamine, n-C18:1) (periplasm) | phosphatidylethanolamine (dioctadec-11-enoyl, n-C18:1) + H2O → octadecenoate (n-C18:1) + 2-Acyl-sn-glycero-3-phosphoethanolamine (n-C18:1) + H+ | periplasm | - | EcHS_A4045 | -
PLIPA2E120pp: Phospholipase A2 (phosphatidylethanolamine, n-C12:0) (periplasm) | phosphatidylethanolamine (didodecanoyl, n-C12:0) + H2O → 1-Acyl-sn-glycero-3-phosphoethanolamine (n-C12:0) + Dodecanoate (n-C12:0) + H+ | periplasm | - | EcHS_A4045 | -
LPLIPAL1E120pp: Lysophospholipase L1 (2-acylglycerophosphoethanolamine, n-C12:0) (periplasm) | 1-Acyl-sn-glycero-3-phosphoethanolamine (n-C12:0) + H2O → sn-Glycero-3-phosphoethanolamine + Dodecanoate (n-C12:0) + H+ | periplasm | - | EcHS_A0574 | -
GPDDA2pp: Glycerophosphodiester phosphodiesterase (Glycerophosphoethanolamine) | sn-Glycero-3-phosphoethanolamine + H2O → Glycerol 3-phosphate + Ethanolamine + H+ | periplasm | 3.1.4.2, 3.1.4.46 | EcHS_A2379 | -
PLIPA2E140pp: Phospholipase A2 (phosphatidylethanolamine, n-C14:0) (periplasm) | phosphatidylethanolamine (ditetradecanoyl, n-C14:0) + H2O → tetradecanoate (n-C14:0) + 1-Acyl-sn-glycero-3-phosphoethanolamine (n-C14:0) + H+ | periplasm | - | EcHS_A4045 | -
LPLIPAL1E140pp: Lysophospholipase L1 (2-acylglycerophosphoethanolamine, n-C14:0) (periplasm) | 1-Acyl-sn-glycero-3-phosphoethanolamine (n-C14:0) + H2O → sn-Glycero-3-phosphoethanolamine + tetradecanoate (n-C14:0) + H+ | periplasm | - | EcHS_A0574 | -
PLIPA2E141pp: Phospholipase A2 (phosphatidylethanolamine, n-C14:1) (periplasm) | H2O + phosphatidylethanolamine (ditetradec-7-enoyl, n-C14:1) → tetradecenoate (n-C14:1) + 1-Acyl-sn-glycero-3-phosphoethanolamine (n-C14:1) + H+ | periplasm | - | EcHS_A4045 | -
LPLIPAL1E141pp: Lysophospholipase L1 (2-acylglycerophosphoethanolamine, n-C14:1) (periplasm) | 1-Acyl-sn-glycero-3-phosphoethanolamine (n-C14:1) + H2O → tetradecenoate (n-C14:1) + sn-Glycero-3-phosphoethanolamine + H+ | periplasm | - | EcHS_A0574 | -
PLIPA2E160pp: Phospholipase A2 (phosphatidylethanolamine, n-C16:0) (periplasm) | phosphatidylethanolamine (dihexadecanoyl, n-C16:0) + H2O → Hexadecanoate (n-C16:0) + 1-Acyl-sn-glycero-3-phosphoethanolamine (n-C16:0) + H+ | periplasm | - | EcHS_A4045 | -
LPLIPAL1E160pp: Lysophospholipase L1 (2-acylglycerophosphoethanolamine, n-C16:0) (periplasm) | 1-Acyl-sn-glycero-3-phosphoethanolamine (n-C16:0) + H2O → sn-Glycero-3-phosphoethanolamine + Hexadecanoate (n-C16:0) + H+ | periplasm | - | EcHS_A0574 | -
PLIPA2E161pp: Phospholipase A2 (phosphatidylethanolamine, n-C16:1) (periplasm) | phosphatidylethanolamine (dihexadec-9enoyl, n-C16:1) + H2O → Hexadecenoate (n-C16:1) + 1-Acyl-sn-glycero-3-phosphoethanolamine (n-C16:1) + H+ | periplasm | - | EcHS_A4045 | -
LPLIPAL1E161pp: Lysophospholipase L1 (2-acylglycerophosphoethanolamine, n-C16:1) (periplasm) | 1-Acyl-sn-glycero-3-phosphoethanolamine (n-C16:1) + H2O → sn-Glycero-3-phosphoethanolamine + Hexadecenoate (n-C16:1) + H+ | periplasm | - | EcHS_A0574 | -
PLIPA2E180pp: Phospholipase A2 (phosphatidylethanolamine, n-C18:0) (periplasm) | phosphatidylethanolamine (dioctadecanoyl, n-C18:0) + H2O → octadecanoate (n-C18:0) + 1-Acyl-sn-glycero-3-phosphoethanolamine (n-C18:0) + H+ | periplasm | - | EcHS_A4045 | -
LPLIPAL1E180pp: Lysophospholipase L1 (2-acylglycerophosphoethanolamine, n-C18:0) (periplasm) | 1-Acyl-sn-glycero-3-phosphoethanolamine (n-C18:0) + H2O → sn-Glycero-3-phosphoethanolamine + H+ + octadecanoate (n-C18:0) | periplasm | - | EcHS_A0574 | -
PLIPA2E181pp: Phospholipase A2 (phosphatidylethanolamine, n-C18:1) (periplasm) | phosphatidylethanolamine (dioctadec-11-enoyl, n-C18:1) + H2O → octadecenoate (n-C18:1) + H+ + 1-Acyl-sn-glycero-3-phosphoethanolamine (n-C18:1) | periplasm | - | EcHS_A4045 | -
LPLIPAL1E181pp: Lysophospholipase L1 (2-acylglycerophosphoethanolamine, n-C18:1) (periplasm) | H2O + 1-Acyl-sn-glycero-3-phosphoethanolamine (n-C18:1) → sn-Glycero-3-phosphoethanolamine + octadecenoate (n-C18:1) + H+ | periplasm | - | EcHS_A0574 | -